Cardiolipin Biosynthesis CL(12:0/i-13:0/17:0/i-19:0) (PW194904)

Organism: Homo sapiens
Category: Metabolic

Description:
Cardiolipin (CL) is an important component of the inner mitochondrial membrane where it constitutes about 20% of the total lipid composition. It is essential for the optimal function of numerous enzymes that are involved in mitochondrial energy metabolism (Wikipedia). Cardiolipin biosynthesis occurs mainly in the mitochondria, but there also exists an alternative synthesis route for CDP-diacylglycerol that takes place in the endoplasmic reticulum. This second route may supplement this pathway. All membrane-localized enzymes are coloured dark green in the image. First, dihydroxyacetone phosphate (or glycerone phosphate) from glycolysis is used by the cytosolic enzyme glycerol-3-phosphate dehydrogenase [NAD(+)] to synthesize sn-glycerol 3-phosphate. Second, the mitochondrial outer membrane enzyme glycerol-3-phosphate acyltransferase esterifies an acyl-group to the sn-1 position of sn-glycerol 3-phosphate to form 1-acyl-sn-glycerol 3-phosphate (lysophosphatidic acid or LPA). Third, the enzyme 1-acyl-sn-glycerol-3-phosphate acyltransferase converts LPA into phosphatidic acid (PA or 1,2-diacyl-sn-glycerol 3-phosphate) by esterifying an acyl-group to the sn-2 position of the glycerol backbone. PA is then transferred to the inner mitochondrial membrane to continue cardiolipin synthesis. Fourth, magnesium-dependent phosphatidate cytidylyltransferase catalyzes the conversion of PA into CDP-diacylglycerol. Fifth, CDP-diacylglycerol--glycerol-3-phosphate 3-phosphatidyltransferase synthesizes phosphatidylglycerophosphate (PGP). Sixth, phosphatidylglycerophosphatase and protein-tyrosine phosphatase dephosphorylates PGP to form phosphatidylglycerol (PG). Last, cardiolipin synthase catalyzes the synthesis of cardiolipin by transferring a phosphatidyl group from a second CDP-diacylglycerol to PG. It requires a divalent metal cation cofactor.

References:
PMID 16678169, PMID 21173190, PMID 22409430, PMID 16460752